Tropane, piperidine and pyridine alkaloid biosynthesis in Mycobacterium gilvum (strain PYR-GCK)
Subsystem of Path2Models BMID000000141073, a genome-scale metabolic model of Mycobacterium gilvum (strain PYR-GCK). It holds 6 reactions and 6 genes.
The model assigns no subsystems; reactions are grouped by the KEGG pathway of their KEGG reaction, so a group may be only a fragment of its pathway. Arrows are two-way because the pipeline did not curate directions.

- 2-oxoglutarate + L-phenylalanine <=> keto-phenylpyruvate + L-glutamate in the intracellular. L-Phenylalanine:2-oxoglutarate aminotransferase (EC 2.6.1.1, 2.6.1.24, 2.6.1.42, 2.6.1.5, 2.6.1.57, 2.6.1.58, 2.6.1.60, 2.6.1.7, 2.6.1.9), encoded by Mflv_1195 or Mflv_3612 or MetaCyc_GHK8_1488_MONOMER.
- pyruvate + L-phenylalanine <=> keto-phenylpyruvate + L-alanine zwitterion in the intracellular. L-phenylalanine:pyruvate aminotransferase (EC 2.6.1.58), encoded by Mflv_1195 or Mflv_3612.
- H2O + L-lysinium(1+) + NAD(+) <=> H(+) + NADH(2-) + NH4(+) + allysine zwitterion in the intracellular. L-Lysine:NAD+ 6-oxidoreductase (deaminating) (EC 1.4.1.18), encoded by Mflv_4796.
- H(+) + H2O + L-1-piperideine-6-carboxylate <=> allysine zwitterion in the intracellular. (S)-2-Amino-6-oxohexanoate hydro-lyase (spontaneous) (EC 1.4.1.18), no gene assigned.
- H(+) + NH4(+) + 1-methylpyrrolinium + hydrogen peroxide <=> H(+) + N-methylputrescinium(2+) + dioxygen in the intracellular. primary-amine oxidase (EC 1.4.3.21, 1.4.3.6), encoded by Mflv_3126 or Mflv_4125.
- H(+) + H2O + dioxygen + cadaverine <=> H(+) + NH4(+) + hydrogen peroxide + 5-aminopentanal in the intracellular. primary-amine oxidase (EC 1.4.3.21), encoded by Mflv_3126 or Mflv_4125.